Cardiolipin Biosynthesis CL(i-12:0/a-25:0/i-13:0/i-13:0) (SMP0050870, PW051778)

Organism: Homo sapiens
Category: Disease

Steps
1. NADH + Dihydroxyacetone phosphate + Hydrogen Ion => NAD + Glycerol 3-phosphate; catalysed by Glycerol-3-phosphate dehydrogenase [NAD(+)], cytoplasmic (GPD1)
2. Isododecanoyl-CoA + Glycerol 3-phosphate => Coenzyme A + LPA(i-12:0/0:0); catalysed by Glycerol-3-phosphate acyltransferase 1, mitochondrial (GPAM)
3. LPA(i-12:0/0:0) + Anteisopentacosanoyl-CoA => Coenzyme A + PA(i-12:0/a-25:0); catalysed by 1-acyl-sn-glycerol-3-phosphate acyltransferase epsilon (AGPAT5)
4. PA(i-12:0/a-25:0) + Cytidine triphosphate => CDP-DG(i-12:0/a-25:0) + Pyrophosphate; catalysed by Phosphatidate cytidylyltransferase 2 (CDS2); EC 2.7.7.41
5. CDP-DG(i-12:0/a-25:0) + Glycerol 3-phosphate => Cytidine monophosphate + PGP(i-12:0/a-25:0); catalysed by CDP-diacylglycerol--glycerol-3-phosphate 3-phosphatidyltransferase, mitochondrial (PGS1); EC 2.7.8.5
6. Water + PGP(i-12:0/a-25:0) => PG(i-12:0/a-25:0) + Phosphate; catalysed by Phosphatidylglycerophosphatase and protein-tyrosine phosphatase 1 (PTPMT1)
7. PG(i-12:0/a-25:0) + CDP-DG(i-13:0/i-13:0) => CL(i-12:0/a-25:0/i-13:0/i-13:0) + Cytidine monophosphate; catalysed by Cardiolipin synthase (CRLS1)

Linked pathways
Glycolysis via Dihydroxyacetone phosphate

Proteins
Phosphatidate cytidylyltransferase 2 (CDS2, O95674); Cardiolipin synthase (CRLS1, Q9UJA2); CDP-diacylglycerol--glycerol-3-phosphate 3-phosphatidyltransferase, mitochondrial (PGS1, Q32NB8); Glycerol-3-phosphate acyltransferase 1, mitochondrial (GPAM, Q9HCL2); Glycerol-3-phosphate dehydrogenase [NAD(+)], cytoplasmic (GPD1, P21695); Phosphatidylglycerophosphatase and protein-tyrosine phosphatase 1 (PTPMT1, Q8WUK0); 1-acyl-sn-glycerol-3-phosphate acyltransferase epsilon (AGPAT5, Q9NUQ2)

Metabolites
Anteisopentacosanoyl-CoA; CDP-DG(i-12:0/a-25:0); CDP-DG(i-13:0/i-13:0); CL(i-12:0/a-25:0/i-13:0/i-13:0); Coenzyme A; Cytidine monophosphate; Cytidine triphosphate; Dihydroxyacetone phosphate; Glycerol 3-phosphate; Hydrogen Ion; Isododecanoyl-CoA; LPA(i-12:0/0:0); NAD; NADH; PA(i-12:0/a-25:0); PG(i-12:0/a-25:0); PGP(i-12:0/a-25:0); Phosphate; Pyrophosphate; Water

Description
Cardiolipin (CL) is an important component of the inner mitochondrial membrane where it constitutes about 20% of the total lipid composition. It is essential for the optimal function of numerous enzymes that are involved in mitochondrial energy metabolism. (Wikipedia) Cardiolipin biosynthesis occurs mainly in the mitochondria, but there also exists an alternative synthesis route for CDP-diacylglycerol that takes place in the endoplasmic reticulum. This second route may supplement this pathway. All membrane-localized enzymes are coloured dark green in the image. First, dihydroxyacetone phosphate (or glycerone phosphate) from glycolysis is used by the cytosolic enzyme glycerol-3-phosphate dehydrogenase [NAD(+)] to synthesize sn-glycerol 3-phosphate. Second, the mitochondrial outer membrane enzyme glycerol-3-phosphate acyltransferase esterifies an acyl-group to the sn-1 position of sn-glycerol 3-phosphate to form 1-acyl-sn-glycerol 3-phosphate (lysophosphatidic acid or LPA). Third, the enzyme 1-acyl-sn-glycerol-3-phosphate acyltransferase converts LPA into phosphatidic acid (PA or 1,2-diacyl-sn-glycerol 3-phosphate) by esterifying an acyl-group to the sn-2 position of the glycerol backbone. PA is then transferred to the inner mitochondrial membrane to continue cardiolipin synthesis. Fourth, magnesium-dependent phosphatidate cytidylyltransferase catalyzes the conversion of PA into CDP-diacylglycerol. Fifth, CDP-diacylglycerol--glycerol-3-phosphate 3-phosphatidyltransferase synthesizes phosphatidylglycerophosphate (PGP). Sixth, phosphatidylglycerophosphatase and protein-tyrosine phosphatase dephosphorylates PGP to form phosphatidylglycerol (PG). Last, cardiolipin synthase catalyzes the synthesis of cardiolipin by transferring a phosphatidyl group from a second CDP-diacylglycerol to PG. It requires a divalent metal cation cofactor. Newly synthesized cardiolipins undergo remodeling, a process carried out by the enzyme tafazzin. A mutated tafazzin gene disrupts this post-synthetic remodeling and causes Barth syndrome (BTHS), an X-linked human disease (PMID: 16973164). BTHS patients seem to lack acyl specificity and consequently, many potential cardiolipin species can exist (PMID: 16226238).

References
PMID 16678169, PMID 21173190, PMID 22409430, PMID 18238778, PMID 16460752, PMID 24549054, PMID 7772607, PMID 14702039, PMID 17974005